One subsystem of 1461580.3 (emmamglass/ProbioticsAndWomensHealth), a genome-scale metabolic model of Neobacillus jeddahensis: 14 reactions and 17 genes.
The model file names no subsystems; reactions are grouped by the subsystem or pathway that their identifiers have in BiGG, VMH, KEGG or MetaCyc, so a group may be only a fragment of its pathway.
The model names genes by KEGG entries, such as nmk:CHR53_05760. These are probably homologs, not this organism's own genes.

reaction | equation | compartment | EC | gene rule | PMID
Acetolactate Synthase | 2 Pyruvate + H+ → ALCTT + CO2 | cytosol | 2.2.1.6 | nmk:CHR53_05760 or gst:HW35_13300 or baci:B1NLA3E_11275 | -
2,3-Dihydroxy-3-Methylbutanoate:Nadp+ Oxidoreductase (Isomerizing) | NADPH + H+ + ALCTT ⇌ NADP + 2,3-Dihydroxy-isovalerate | cytosol | 1.1.1.86 | nmk:CHR53_05750 | -
2,3-Dihydroxy-3-methylbutanoate hydro-lyase | 2,3-Dihydroxy-isovalerate → H2O + 3-Methyl-2-oxobutanoate | cytosol | 4.2.1.9 | sted:SPTER_26140 or gst:HW35_13310 | -
3-CH3-2-OXOBUTANOATE-OH-CH3-XFER-RXN | H2O + 3-Methyl-2-oxobutanoate + 5-10-Methylenetetrahydrofolate ⇌ Tetrahydrofolate + 2-Dehydropantoate | cytosol | 2.1.2.11 | nmk:CHR53_18720 | -
(R)-Pantoate:NADP+ 2-oxidoreductase | Pantoate + NADP ⇌ 2-Dehydropantoate + NADPH + H+ | cytosol | 1.1.1.169 | gst:HW35_16265 or apak:AP3564_13580 | -
ATP:pantothenate 4'-phosphotransferase | Pantetheine + ATP ⇌ Phosphopantetheine + ADP + H+ | cytosol | 2.7.1.33, 2.7.1.34 | bsj:UP17_02845 or gst:HW35_10365 | -
Pantetheine-Phosphate Adenylyltransferase | Phosphopantetheine + ATP → Dephospho-CoA + PPi | cytosol | 2.7.7.3 | nmk:CHR53_09110 | -
Dephospho-Coa Kinase | ATP + Dephospho-CoA → ADP + CoA + H+ | cytosol | 2.7.1.24 | gst:HW35_05615 | -
Dephospho-CoA nucleotidohydrolase | H2O + Dephospho-CoA ⇌ AMP + 2 H+ + Phosphopantetheine | cytosol | 3.6.1.9 | gan:UMN179_00925 | -
ATP:pantothenate 4'-phosphotransferase | PAN + ATP ⇌ ADP + H+ + 4-phosphopantothenate | cytosol | 2.7.1.33 | bsj:UP17_02845 or gst:HW35_10365 | -
(R)-4'-Phosphopantothenate:L-Cysteine Ligase | 4-phosphopantothenate + CTP + L-Cysteine → PPi + CMP + 2 H+ + (R)-4'-Phosphopantothenoyl-L-cysteine | cytosol | 6.3.2.5 | agw:QT03_C0001G0960 or gst:HW35_16540 | -
N-[(R)-4'-Phosphopantothenoyl]-L-cysteine carboxy-lyase | (R)-4'-Phosphopantothenoyl-L-cysteine + H+ → CO2 + Phosphopantetheine | cytosol | 4.1.1.36 | agw:QT03_C0001G0960 or gst:HW35_16540 | -
ATP:pantothenate 4'-phosphotransferase | N-Pantothenoylcysteine + ATP ⇌ ADP + H+ + (R)-4'-Phosphopantothenoyl-L-cysteine | cytosol | 2.7.1.33 | bsj:UP17_02845 or gst:HW35_10365 | -
CoA:apo-[acyl-carrier-protein] pantetheinephosphotransferase | apo-ACP + CoA ⇌ Adenosine 3-5-bisphosphate + ACP | cytosol | 2.7.8.-, 2.7.8.7 | nmk:CHR53_01605 | -

Subsystem: Pantothenate and CoA biosynthesis